bin_219 (David-Lee86/min-com-choc): CDP-diacylglycerol biosynthesis I
Organism: an organism or community that the file does not name
4 reactions and 7 genes.

reaction | equation | compartment | EC | gene rule | PMID
sn-Glycerol-3-phosphate:NAD+ 2-oxidoreductase | glycerone phosphate + NAD(P)H + H+ -> sn-glycerol 3-phosphate + NAD(P)+ | cytosol | - | (bin_219_contig29_77554_77703_+) or (bin_219_contig29_76730_77449_+) | -
stearoyl-glycerol-3-phosphate O-acyltransferase | an acyl-CoA + sn-glycerol 3-phosphate -> a 2-lysophosphatidate + coenzyme A | cytosol | - | (bin_219_contig47_29335_29967_+) or (bin_219_contig6_6243_7352_-) | -
1-acyl-sn-glycero-3-phosphate acyltransferase | an acyl-CoA + a 2-lysophosphatidate -> a phosphatidate + coenzyme A | cytosol | - | (bin_219_contig46_70539_71918_+) or (bin_219_contig8_21581_22333_+) | -
CDP diglyceride pyrophosphorylase | CTP + a phosphatidate + H+ -> a CDP-diacylglycerol + diphosphate | cytosol | - | bin_219_contig29_150069_151016_- | -

Genes: bin_219_contig47_29335_29967_+, bin_219_contig6_6243_7352_-, bin_219_contig46_70539_71918_+, bin_219_contig8_21581_22333_+, bin_219_contig29_77554_77703_+, bin_219_contig29_76730_77449_+, bin_219_contig29_150069_151016_-